One subsystem of AGORA2 Bifidobacterium breve MCC 1128, a genome-scale metabolic model of Bifidobacterium breve MCC 1128, version 2.01: 111 reactions and 8 genes.

1. myristoyl-1-acylglycerol-3-phosphate O-acyltransferase, EC 2.3.1.51
   1-tetradecanoyl-sn-glycerol 3-phosphate + Tetradecanoyl-CoA (n-C14:0CoA) → Coenzyme A + 1,2-ditetradecanoyl-sn-glycerol 3-phosphate  (cytosol)
   Genes: BBM1128_RS02365 or BBM1128_RS03115

2. CDP-diacylglycerol synthetase (n-C14:0), EC 2.7.7.41
   CTP + proton + 1,2-ditetradecanoyl-sn-glycerol 3-phosphate → CDP-1,2-ditetradecanoylglycerol + Diphosphate  (cytosol)
   Genes: BBM1128_RS07455

3. Phosphatidylglycerol synthase (n-C14:0), EC 2.7.8.5
   CDP-1,2-ditetradecanoylglycerol + Glycerol 3-phosphate → CMP + proton + Phosphatidylglycerophosphate (ditetradecanoyl, n-C14:0)  (cytosol)
   Genes: BBM1128_RS03165 or BBM1128_RS07175

4. palmitoyl-1-acylglycerol-3-phosphate O-acyltransferase, EC 2.3.1.51
   1-hexadecanoyl-sn-glycerol 3-phosphate + Palmitoyl-CoA (n-C16:0CoA) → Coenzyme A + 1,2-dihexadecanoyl-sn-glycerol 3-phosphate  (cytosol)
   Genes: BBM1128_RS03115 or BBM1128_RS02365

5. CDP-diacylglycerol synthetase (n-C16:0), EC 2.7.7.41
   CTP + proton + 1,2-dihexadecanoyl-sn-glycerol 3-phosphate → CDP-1,2-dihexadecanoylglycerol + Diphosphate  (cytosol)
   Genes: BBM1128_RS07455

6. Phosphatidylglycerol synthase (n-C16:0), EC 2.7.8.5
   CDP-1,2-dihexadecanoylglycerol + Glycerol 3-phosphate → CMP + proton + Phosphatidylglycerophosphate (dihexadecanoyl, n-C16:0)  (cytosol)
   Genes: BBM1128_RS03165 or BBM1128_RS07175

7. anteisopentadecanoyl-1-acylglycerol-3-phosphate O-acyltransferase, EC 2.3.1.51
   1-anteisopentadecanoyl-sn-glycerol 3-phosphate (12-methyl-tetradecanoyl, anteiso-C15) + fa4coa,Anteiso-C15:0 CoA Anteisopentadecanoyl-CoA → Coenzyme A + proton + 1,2-dianteisopentadecanoyl-sn-glycerol 3-phosphate (12-methyl-tetradecanoyl, anteiso-C15)  (cytosol)
   Genes: BBM1128_RS02365 or BBM1128_RS03115

8. anteisopentadecanoyl-phosphatidate cytidylyltransferase, EC 2.7.7.41
   CTP + proton + 1,2-dianteisopentadecanoyl-sn-glycerol 3-phosphate (12-methyl-tetradecanoyl, anteiso-C15) → CDP-1,2-dianteisopentadecanoylglycerol (12-methyl-tetradecanoyl, anteiso-C15) + Diphosphate  (cytosol)
   Genes: BBM1128_RS07455

9. anteisopentadecanoyl-CDPdiacylglycerolsn-glycerol-3-phosphate 3-phosphatidyltransferase, EC 2.7.8.5
   CDP-1,2-dianteisopentadecanoylglycerol (12-methyl-tetradecanoyl, anteiso-C15) + Glycerol 3-phosphate → CMP + proton + Phosphatidylglycerophosphate (12-methyl-tetradecanoyl, anteiso-C15)  (cytosol)
   Genes: BBM1128_RS07175 or BBM1128_RS03165

10. isotetradecanoyl-1-acylglycerol-3-phosphate O-acyltransferase, EC 2.3.1.51
   1-isotetradecanoyl-sn-glycerol 3-phosphate (12-methyl-tridecanoyl, iso-C14) + fa1coa,Iso-C14:0 CoA Isotetradecanoyl-CoA → Coenzyme A + proton + 1,2-diisotetradecanoyl-sn-glycerol 3-phosphate (12-methyl-tridecanoyl, iso-C14)  (cytosol)
   Genes: BBM1128_RS03115 or BBM1128_RS02365

11. isotetradecanoyl-phosphatidate cytidylyltransferase, EC 2.7.7.41
   CTP + proton + 1,2-diisotetradecanoyl-sn-glycerol 3-phosphate (12-methyl-tridecanoyl, iso-C14) → CDP-1,2-diisotetradecanoylglycerol (12-methyl-tridecanoyl, iso-C14) + Diphosphate  (cytosol)
   Genes: BBM1128_RS07455

12. isotetradecanoyl-CDPdiacylglycerolsn-glycerol-3-phosphate 3-phosphatidyltransferase, EC 2.7.8.5
   CDP-1,2-diisotetradecanoylglycerol (12-methyl-tridecanoyl, iso-C14) + Glycerol 3-phosphate → CMP + proton + Phosphatidylglycerophosphate (12-methyltridecanoyl, iso-C14)  (cytosol)
   Genes: BBM1128_RS07175 or BBM1128_RS03165

13. isopentadecanoyl-1-acylglycerol-3-phosphate O-acyltransferase, EC 2.3.1.51
   1-isopentadecanoyl-sn-glycerol 3-phosphate (13-methyl-tetradecanoyl, iso-C15) + fa3coa,Iso-C15:0 CoA Isopentadecanoyl-CoA → Coenzyme A + proton + 1,2-diisopentadecanoyl-sn-glycerol 3-phosphate (13-methyl-tetradecanoyl, iso-C15)  (cytosol)
   Genes: BBM1128_RS02365 or BBM1128_RS03115

14. isopentadecanoyl-phosphatidate cytidylyltransferase, EC 2.7.7.41
   CTP + proton + 1,2-diisopentadecanoyl-sn-glycerol 3-phosphate (13-methyl-tetradecanoyl, iso-C15) → CDP-1,2-diisopentadecanoylglycerol (13-methyl-tetradecanoyl, iso-C15) + Diphosphate  (cytosol)
   Genes: BBM1128_RS07455

15. isopentadecanoyl-CDPdiacylglycerolsn-glycerol-3-phosphate 3-phosphatidyltransferase, EC 2.7.8.5
   CDP-1,2-diisopentadecanoylglycerol (13-methyl-tetradecanoyl, iso-C15) + Glycerol 3-phosphate → CMP + proton + Phosphatidylglycerophosphate (13-methyltetradecanoyl, iso-C15)  (cytosol)
   Genes: BBM1128_RS03165 or BBM1128_RS07175

16. isohexadecanoyl-1-acylglycerol-3-phosphate O-acyltransferase, EC 2.3.1.51
   1-isohexadecanoyl-sn-glycerol 3-phosphate (14-methyl-pentadecanoyl, iso-C16) + fa6coa,Iso-C16:0 CoA Isohexadecanoyl-CoA → Coenzyme A + proton + 1,2-diisohexadecanoyl-sn-glycerol 3-phosphate (14-methyl-pentadecanoyl, iso-C16)  (cytosol)
   Genes: BBM1128_RS02365 or BBM1128_RS03115

17. isohexadecanoyl-phosphatidate cytidylyltransferase, EC 2.7.7.41
   CTP + proton + 1,2-diisohexadecanoyl-sn-glycerol 3-phosphate (14-methyl-pentadecanoyl, iso-C16) → CDP-1,2-diisohexadecanoylglycerol (14-methyl-pentadecanoyl, iso-C16) + Diphosphate  (cytosol)
   Genes: BBM1128_RS07455

18. isohexadecanoyl-CDPdiacylglycerolsn-glycerol-3-phosphate 3-phosphatidyltransferase, EC 2.7.8.5
   CDP-1,2-diisohexadecanoylglycerol (14-methyl-pentadecanoyl, iso-C16) + Glycerol 3-phosphate → CMP + proton + Phosphatidylglycerophosphate (14-methylpentadecanoyl, iso-C16)  (cytosol)
   Genes: BBM1128_RS03165 or BBM1128_RS07175

19. 1-tetradecanoyl-sn-glycerol 3-phosphate O-acyltransferase (n-C12:0), EC 2.3.1.51
   1-acyl-sn-glycerol 3-phosphate(2-) + Dodecanoyl-ACP (n-C12:0ACP) → acyl carrier protein + 1,2-didodecanoyl-sn-glycerol 3-phosphate  (cytosol)
   Genes: BBM1128_RS03115 or BBM1128_RS02365

20. CDP-diacylglycerol synthetase (n-C12:0), EC 2.7.7.41
   CTP + proton + 1,2-didodecanoyl-sn-glycerol 3-phosphate → CDP-1,2-didodecanoylglycerol + Diphosphate  (cytosol)
   Genes: BBM1128_RS07455

21. Phosphatidylglycerol synthase (n-C12:0), EC 2.7.8.5
   CDP-1,2-didodecanoylglycerol + Glycerol 3-phosphate → CMP + proton + Phosphatidylglycerophosphate (didodecanoyl, n-C12:0)  (cytosol)
   Genes: BBM1128_RS03165 or BBM1128_RS07175

22. 1-tetradecanoyl-sn-glycerol 3-phosphate O-acyltransferase (n-C14:0), EC 2.3.1.51
   1-tetradecanoyl-sn-glycerol 3-phosphate + Myristoyl-ACP (n-C14:0ACP) → acyl carrier protein + 1,2-ditetradecanoyl-sn-glycerol 3-phosphate  (cytosol)
   Genes: BBM1128_RS02365 or BBM1128_RS03115

23. 1-tetradec-7-enoyl-sn-glycerol 3-phosphate O-acyltransferase (n-C14:1), EC 2.3.1.51
   1-tetradec-7-enoyl-sn-glycerol 3-phosphate + cis-tetradec-7-enoyl-[acyl-carrier protein] (n-C14:1) → acyl carrier protein + 1,2-ditetradec-7-enoyl-sn-glycerol 3-phosphate  (cytosol)
   Genes: BBM1128_RS02365 or BBM1128_RS03115

24. CDP-diacylglycerol synthetase (n-C14:1), EC 2.7.7.41
   CTP + proton + 1,2-ditetradec-7-enoyl-sn-glycerol 3-phosphate → CDP-1,2-ditetradec-7-enoylglycerol + Diphosphate  (cytosol)
   Genes: BBM1128_RS07455

25. Phosphatidylglycerol synthase (n-C14:1), EC 2.7.8.5
   CDP-1,2-ditetradec-7-enoylglycerol + Glycerol 3-phosphate → CMP + proton + Phosphatidylglycerophosphate (ditetradec-7-enoyl, n-C14:1)  (cytosol)
   Genes: BBM1128_RS07175 or BBM1128_RS03165

26. 1-hexadecanoyl-sn-glycerol 3-phosphate O-acyltransferase (n-C16:0), EC 2.3.1.51
   1-hexadecanoyl-sn-glycerol 3-phosphate + Palmitoyl-ACP (n-C16:0ACP) → acyl carrier protein + 1,2-dihexadecanoyl-sn-glycerol 3-phosphate  (cytosol)
   Genes: BBM1128_RS03115 or BBM1128_RS02365

27. 1-hexadec-7-enoyl-sn-glycerol 3-phosphate O-acyltransferase (n-C16:1), EC 2.3.1.51
   1-hexadec-9-enoyl-sn-glycerol 3-phosphate + cis-hexadec-9-enoyl-[acyl-carrier protein] (n-C16:1) → acyl carrier protein + 1,2-dihexadec-9-enoyl-sn-glycerol 3-phosphate  (cytosol)
   Genes: BBM1128_RS03115 or BBM1128_RS02365

28. CDP-diacylglycerol synthetase (n-C16:1), EC 2.7.7.41
   CTP + proton + 1,2-dihexadec-9-enoyl-sn-glycerol 3-phosphate → CDP-1,2-dihexadec-9-enoylglycerol + Diphosphate  (cytosol)
   Genes: BBM1128_RS07455

29. Phosphatidylglycerol synthase (n-C16:1), EC 2.7.8.5
   CDP-1,2-dihexadec-9-enoylglycerol + Glycerol 3-phosphate → CMP + proton + Phosphatidylglycerophosphate (dihexadec-9-enoyl, n-C16:1)  (cytosol)
   Genes: BBM1128_RS07175 or BBM1128_RS03165

30. 1-octadec-7-enoyl-sn-glycerol 3-phosphate O-acyltransferase (n-C18:1), EC 2.3.1.51
   1-octadec-11-enoyl-sn-glycerol 3-phosphate + cis-octadec-11-enoyl-[acyl-carrier protein] (n-C18:1) → acyl carrier protein + 1,2-dioctadec-11-enoyl-sn-glycerol 3-phosphate  (cytosol)
   Genes: BBM1128_RS03115 or BBM1128_RS02365

31. CDP-diacylglycerol synthetase (n-C18:1), EC 2.7.7.41
   CTP + proton + 1,2-dioctadec-11-enoyl-sn-glycerol 3-phosphate → CDP-1,2-dioctadec-11-enoylglycerol + Diphosphate  (cytosol)
   Genes: BBM1128_RS07455

32. Phosphatidylglycerol synthase (n-C18:1), EC 2.7.8.5
   CDP-1,2-dioctadec-11-enoylglycerol + Glycerol 3-phosphate → CMP + proton + Phosphatidylglycerophosphate (dioctadec-11-enoyl, n-C18:1)  (cytosol)
   Genes: BBM1128_RS03165 or BBM1128_RS07175

33. Glycerophosphodiester Phosphodiesterase (Glycerophosphocholine), EC 3.1.4.2, 3.1.4.46
   sn-Glycero-3-phosphocholine + Water → Choline + Glycerol 3-phosphate + proton  (cytosol)
   Genes: BBM1128_RS05160

34. glycerol-3-phosphate acyltransferase (C18:0), EC 2.3.1.15
   Glycerol 3-phosphate + Octadecanoyl-ACP (n-C18:0ACP) → 1-octadecanoyl-sn-glycerol 3-phosphate + acyl carrier protein  (cytosol)

35. stearoyl-1-acylglycerol-3-phosphate O-acyltransferase, EC 2.3.1.51
   1-octadecanoyl-sn-glycerol 3-phosphate + Stearoyl-CoA (n-C18:0CoA) → Coenzyme A + 1,2-dioctadecanoyl-sn-glycerol 3-phosphate  (cytosol)
   Genes: BBM1128_RS03115 or BBM1128_RS02365

36. CDP-diacylglycerol synthetase (n-C18:0), EC 2.7.7.41
   CTP + proton + 1,2-dioctadecanoyl-sn-glycerol 3-phosphate → CDP-1,2-dioctadecanoylglycerol + Diphosphate  (cytosol)
   Genes: BBM1128_RS07455

37. Phosphatidylglycerol synthase (n-C18:0), EC 2.7.8.5
   CDP-1,2-dioctadecanoylglycerol + Glycerol 3-phosphate → CMP + proton + Phosphatidylglycerophosphate (dioctadecanoyl, n-C18:0)  (cytosol)
   Genes: BBM1128_RS03165 or BBM1128_RS07175

38. phosphatidylglycerol phosphate phosphatase (n-C18:0), EC 3.1.3.27
   Water + Phosphatidylglycerophosphate (dioctadecanoyl, n-C18:0) → Phosphatidylglycerol (dioctadecanoyl, n-C18:0) + hydrogenphosphate  (cytosol)

39. stearoyl-cardiolipin synthase, EC 2.7.8.-
   2 Phosphatidylglycerol (dioctadecanoyl, n-C18:0) ⇌ cardiolipin (tetraoctadecanoyl, n-C18:0) + Glycerol  (cytosol)

40. anteisoheptadecanoyl-cardiolipin synthase, EC 2.7.8.-
   2 Phosphatidylglycerol (14-methyl-hexadecanoyl, anteiso-C17) ⇌ cardiolipin (14-methyl-hexadecanoyl, anteiso-C17) + Glycerol  (cytosol)

41. isoheptadecanoyl-cardiolipin synthase, EC 2.7.8.-
   2 Phosphatidylglycerol (15-methyl-hexadecanoyl, iso-C17) ⇌ cardiolipin (15-methyl-hexadecanoyl, iso-C17) + Glycerol  (cytosol)

42. Phosphatidylserine syntase (n-C18:0), EC 2.7.8.8
   CDP-1,2-dioctadecanoylglycerol + L-serine → CMP + proton + phosphatidylserine (dioctadecanoyl, n-C18:0)  (cytosol)

43. Phosphatidylserine decarboxylase (n-C18:0), EC 4.1.1.65
   proton + phosphatidylserine (dioctadecanoyl, n-C18:0) → Carbon dioxide + phosphatidylethanolamine (dioctadecanoyl, n-C18:0)  (cytosol)

44. Phosphatidate phosphatase (n-C18:0), EC 3.1.3.4
   Water + 1,2-dioctadecanoyl-sn-glycerol 3-phosphate → 1,2-Diacyl-sn-glycerol (dioctadecanoyl, n-C18:0) + hydrogenphosphate  (cytosol)

45. diacylglycerol kinase (n-C18:0), EC 2.7.1.107
   1,2-Diacyl-sn-glycerol (dioctadecanoyl, n-C18:0) + ATP → ADP + proton + 1,2-dioctadecanoyl-sn-glycerol 3-phosphate  (cytosol)

46. 1-octadecanoyl-sn-glycerol 3-phosphate O-acyltransferase (n-C18:0), EC 2.3.1.51
   1-octadecanoyl-sn-glycerol 3-phosphate + Octadecanoyl-ACP (n-C18:0ACP) → acyl carrier protein + 1,2-dioctadecanoyl-sn-glycerol 3-phosphate  (cytosol)
   Genes: BBM1128_RS02365 or BBM1128_RS03115

47. Lysophospholipase L1 (2-acylglycerophosphotidate, n-C18:0), EC 3.1.1.5
   1-octadecanoyl-sn-glycerol 3-phosphate + Water → Glycerol 3-phosphate + proton + octadecanoate (n-C18:0)  (cytosol)
   Genes: BBM1128_RS09455

48. anteisoheptadecanoyl-glycerol-3-phosphate O-acyltransferase, EC 2.3.1.15
   fa12coa,Anteiso-C17:0 CoA Anteisoheptadecanoyl-CoA + Glycerol 3-phosphate → 1-anteisoheptadecanoyl-sn-glycerol 3-phosphate (14-methyl-hexadecanoyl, anteiso-C17) + Coenzyme A  (cytosol)

49. anteisoheptadecanoyl-1-acylglycerol-3-phosphate O-acyltransferase, EC 2.3.1.51
   1-anteisoheptadecanoyl-sn-glycerol 3-phosphate (14-methyl-hexadecanoyl, anteiso-C17) + fa12coa,Anteiso-C17:0 CoA Anteisoheptadecanoyl-CoA → Coenzyme A + 1,2-dianteisoheptadecanoyl-sn-glycerol 3-phosphate (14-methyl-hexadecanoyl, anteiso-C17)  (cytosol)
   Genes: BBM1128_RS02365 or BBM1128_RS03115

50. anteisoheptadecanoyl-phosphatidate cytidylyltransferase, EC 2.7.7.41
   CTP + proton + 1,2-dianteisoheptadecanoyl-sn-glycerol 3-phosphate (14-methyl-hexadecanoyl, anteiso-C17) → CDP-1,2-dianteisoheptadecanoylglycerol (14-methyl-hexadecanoyl, anteiso-C17) + Diphosphate  (cytosol)
   Genes: BBM1128_RS07455

51. anteisoheptadecanoyl-CDPdiacylglycerolsn-glycerol-3-phosphate 3-phosphatidyltransferase, EC 2.7.8.5
   CDP-1,2-dianteisoheptadecanoylglycerol (14-methyl-hexadecanoyl, anteiso-C17) + Glycerol 3-phosphate → CMP + proton + Phosphatidylglycerophosphate (14-methyl-hexadecanoyl, anteiso-C17)  (cytosol)
   Genes: BBM1128_RS07175 or BBM1128_RS03165

52. anteisoheptadecanoyl-Phosphatidylglycerophosphate phosphohydrolase, EC 3.1.3.27
   Water + Phosphatidylglycerophosphate (14-methyl-hexadecanoyl, anteiso-C17) → Phosphatidylglycerol (14-methyl-hexadecanoyl, anteiso-C17) + hydrogenphosphate  (cytosol)

53. anteisoheptadecanoyl-CDPdiacylglycerol-serine O-phosphatidyltransferase, EC 2.7.8.8
   CDP-1,2-dianteisoheptadecanoylglycerol (14-methyl-hexadecanoyl, anteiso-C17) + L-serine → CMP + proton + Phosphatidylserine (14-methyl-hexadecanoyl, anteiso-C17)  (cytosol)

54. anteisoheptadecanoyl-phosphatidylserine decarboxylase, EC 4.1.1.65
   proton + Phosphatidylserine (14-methyl-hexadecanoyl, anteiso-C17) → Carbon dioxide + Phosphatidylethanolamine (14-methyl-hexadecanoyl, anteiso-C17)  (cytosol)

55. anteisoheptadecanoyl-phosphatidic acid phosphatase, EC 3.1.3.4
   Water + 1,2-dianteisoheptadecanoyl-sn-glycerol 3-phosphate (14-methyl-hexadecanoyl, anteiso-C17) → 1,2-Dianteisoheptadecanoyl-sn-glycerol + hydrogenphosphate  (cytosol)

56. anteisoheptadecanoyl-UDP-glucosyltransferase (monoglucosyl)
   1,2-Dianteisoheptadecanoyl-sn-glycerol + UDPglucose ⇌ proton + Monoglucosyl-1,2 dianteisoheptadecanoylglycerol + UDP  (cytosol)

57. anteisoheptadecanoyl-UDP-glucosyltransferase (diglucosyl)
   Monoglucosyl-1,2 dianteisoheptadecanoylglycerol + UDPglucose ⇌ Diglucosyl-1,2 dianteisoheptadecanoylglycerol + proton + UDP  (cytosol)

58. isoheptadecanoyl-glycerol-3-phosphate O-acyltransferase, EC 2.3.1.15
   Glycerol 3-phosphate + fa11coa, Iso-C17:0 CoA Isoheptadecanoyl-CoA → 1-isoheptadecanoyl-sn-glycerol 3-phosphate (15-methyl-hexadecanoyl, iso-C17) + Coenzyme A  (cytosol)

59. isoheptadecanoyl-1-acylglycerol-3-phosphate O-acyltransferase, EC 2.3.1.51
   1-isoheptadecanoyl-sn-glycerol 3-phosphate (15-methyl-hexadecanoyl, iso-C17) + fa11coa, Iso-C17:0 CoA Isoheptadecanoyl-CoA → Coenzyme A + 1,2-diisoheptadecanoyl-sn-glycerol 3-phosphate (15-methyl-hexadecanoyl, iso-C17)  (cytosol)
   Genes: BBM1128_RS02365 or BBM1128_RS03115

60. isoheptadecanoyl-phosphatidate cytidylyltransferase, EC 2.7.7.41
   CTP + proton + 1,2-diisoheptadecanoyl-sn-glycerol 3-phosphate (15-methyl-hexadecanoyl, iso-C17) → CDP-1,2-diisoheptadecanoylglycerol (15-methyl-hexadecanoyl, iso-C17) + Diphosphate  (cytosol)
   Genes: BBM1128_RS07455

61. isoheptadecanoyl-CDPdiacylglycerolsn-glycerol-3-phosphate 3-phosphatidyltransferase, EC 2.7.8.5
   CDP-1,2-diisoheptadecanoylglycerol (15-methyl-hexadecanoyl, iso-C17) + Glycerol 3-phosphate → CMP + proton + Phosphatidylglycerophosphate (15-methyl-hexadecanoyl, iso-C17)  (cytosol)
   Genes: BBM1128_RS03165 or BBM1128_RS07175

62. isoheptadecanoyl-Phosphatidylglycerophosphate phosphohydrolase, EC 3.1.3.27
   Water + Phosphatidylglycerophosphate (15-methyl-hexadecanoyl, iso-C17) → Phosphatidylglycerol (15-methyl-hexadecanoyl, iso-C17) + hydrogenphosphate  (cytosol)

63. isoheptadecanoyl-CDPdiacylglycerol-serine O-phosphatidyltransferase, EC 2.7.8.8
   CDP-1,2-diisoheptadecanoylglycerol (15-methyl-hexadecanoyl, iso-C17) + L-serine → CMP + proton + Phosphatidylserine (15-methyl-hexadecanoyl, iso-C17)  (cytosol)

64. isoheptadecanoyl-phosphatidylserine decarboxylase, EC 4.1.1.65
   proton + Phosphatidylserine (15-methyl-hexadecanoyl, iso-C17) → Carbon dioxide + Phosphatidylethanolamine (15-methyl-hexadecanoyl, iso-C17)  (cytosol)

65. isoheptadecanoyl-phosphatidic acid phosphatase, EC 3.1.3.4
   Water + 1,2-diisoheptadecanoyl-sn-glycerol 3-phosphate (15-methyl-hexadecanoyl, iso-C17) → 1,2-Diisoheptadecanoyl-sn-glycerol + hydrogenphosphate  (cytosol)

66. glycerol-3-phosphate cytidylyltransferase, EC 2.7.7.39
   CTP + Glycerol 3-phosphate + proton → CDPglycerol + Diphosphate  (cytosol)

67. Glycerol-3-Phosphate Dehydrogenase (NAD), EC 1.1.1.94
   Glycerol 3-phosphate + Nicotinamide adenine dinucleotide ⇌ Dihydroxyacetone phosphate + proton + Nicotinamide adenine dinucleotide - reduced  (cytosol)
   Genes: BBM1128_RS02360

68. glycerol-3-phosphate dehydrogenase (NADP), EC 1.1.1.94
   Glycerol 3-phosphate + Nicotinamide adenine dinucleotide phosphate → Dihydroxyacetone phosphate + proton + Nicotinamide adenine dinucleotide phosphate - reduced  (cytosol)
   Genes: BBM1128_RS02360

69. Lysophospholipase L1 (2-acylglycerophosphotidate, n-C12:0), EC 3.1.1.5
   1-acyl-sn-glycerol 3-phosphate(2-) + Water → laurate + Glycerol 3-phosphate + proton  (cytosol)
   Genes: BBM1128_RS09455

70. Lysophospholipase L1 (2-acylglycerophosphotidate, n-C14:0), EC 3.1.1.5
   1-tetradecanoyl-sn-glycerol 3-phosphate + Water → Glycerol 3-phosphate + proton + tetradecanoate (n-C14:0)  (cytosol)
   Genes: BBM1128_RS09455

71. Lysophospholipase L1 (2-acylglycerophosphotidate, n-C14:1), EC 3.1.1.5
   1-tetradec-7-enoyl-sn-glycerol 3-phosphate + Water → Glycerol 3-phosphate + proton + tetradecenoate (n-C14:1)  (cytosol)
   Genes: BBM1128_RS09455

72. Lysophospholipase L1 (2-acylglycerophosphotidate, n-C16:0), EC 3.1.1.5
   1-hexadecanoyl-sn-glycerol 3-phosphate + Water → Glycerol 3-phosphate + proton + Hexadecanoate (n-C16:0)  (cytosol)
   Genes: BBM1128_RS09455

73. Lysophospholipase L1 (2-acylglycerophosphotidate, n-C16:1), EC 3.1.1.5
   1-hexadec-9-enoyl-sn-glycerol 3-phosphate + Water → Glycerol 3-phosphate + proton + Hexadecenoate (n-C16:1)  (cytosol)
   Genes: BBM1128_RS09455

74. Lysophospholipase L1 (2-acylglycerophosphotidate, n-C18:1), EC 3.1.1.5
   1-octadec-11-enoyl-sn-glycerol 3-phosphate + Water → Glycerol 3-phosphate + proton + octadecenoate (n-C18:1)  (cytosol)
   Genes: BBM1128_RS09455

75. Lysophospholipase L1 (2-acylglycerophosphoethanolamine, n-C12:0), EC 3.1.1.5
   1-Acyl-sn-glycero-3-phosphoethanolamine (n-C12:0) + Water → laurate + sn-Glycero-3-phosphoethanolamine + proton  (cytosol)
   Genes: BBM1128_RS09455

76. Glycerophosphodiester phosphodiesterase (Glycerophosphoethanolamine), EC 3.1.4.46
   sn-Glycero-3-phosphoethanolamine + Water → Ethanolamine + Glycerol 3-phosphate + proton  (cytosol)
   Genes: BBM1128_RS05160

77. Lysophospholipase L1 (2-acylglycerophosphoethanolamine, n-C14:0), EC 3.1.1.5
   1-Acyl-sn-glycero-3-phosphoethanolamine (n-C14:0) + Water → sn-Glycero-3-phosphoethanolamine + proton + tetradecanoate (n-C14:0)  (cytosol)
   Genes: BBM1128_RS09455

78. Lysophospholipase L1 (2-acylglycerophosphoethanolamine, n-C14:1), EC 3.1.1.5
   1-Acyl-sn-glycero-3-phosphoethanolamine (n-C14:1) + Water → sn-Glycero-3-phosphoethanolamine + proton + tetradecenoate (n-C14:1)  (cytosol)
   Genes: BBM1128_RS09455

79. Lysophospholipase L1 (2-acylglycerophosphoethanolamine, n-C16:0), EC 3.1.1.5
   1-Acyl-sn-glycero-3-phosphoethanolamine (n-C16:0) + Water → sn-Glycero-3-phosphoethanolamine + proton + Hexadecanoate (n-C16:0)  (cytosol)
   Genes: BBM1128_RS09455

80. Lysophospholipase L1 (2-acylglycerophosphoethanolamine, n-C16:1), EC 3.1.1.5
   1-Acyl-sn-glycero-3-phosphoethanolamine (n-C16:1) + Water → sn-Glycero-3-phosphoethanolamine + proton + Hexadecenoate (n-C16:1)  (cytosol)
   Genes: BBM1128_RS09455

81. Lysophospholipase L1 (2-acylglycerophosphoethanolamine, n-C18:0), EC 3.1.1.5
   1-Acyl-sn-glycero-3-phosphoethanolamine (n-C18:0) + Water → sn-Glycero-3-phosphoethanolamine + proton + octadecanoate (n-C18:0)  (cytosol)
   Genes: BBM1128_RS09455

82. Lysophospholipase L1 (2-acylglycerophosphoethanolamine, n-C18:1), EC 3.1.1.5
   1-Acyl-sn-glycero-3-phosphoethanolamine (n-C18:1) + Water → sn-Glycero-3-phosphoethanolamine + proton + octadecenoate (n-C18:1)  (cytosol)
   Genes: BBM1128_RS09455

83. Lysophospholipase L1 (2-acylglycerophosphoglycerol, n-C12:0), EC 3.1.1.5
   1-Acyl-sn-glycero-3-phosphoglycerol (n-C12:0) + Water → laurate + Glycerophosphoglycerol + proton  (cytosol)
   Genes: BBM1128_RS09455

84. Glycerophosphodiester phosphodiesterase (Glycerophosphoglycerol), EC 3.1.4.46
   Glycerophosphoglycerol + Water → Glycerol 3-phosphate + Glycerol + proton  (cytosol)
   Genes: BBM1128_RS05160

85. Lysophospholipase L1 (2-acylglycerophosphoglycerol, n-C14:0), EC 3.1.1.5
   1-Acyl-sn-glycero-3-phosphoglycerol (n-C14:0) + Water → Glycerophosphoglycerol + proton + tetradecanoate (n-C14:0)  (cytosol)
   Genes: BBM1128_RS09455

86. Lysophospholipase L1 (2-acylglycerophosphoglycerol, n-C14:1), EC 3.1.1.5
   1-Acyl-sn-glycero-3-phosphoglycerol (n-C14:1) + Water → Glycerophosphoglycerol + proton + tetradecenoate (n-C14:1)  (cytosol)
   Genes: BBM1128_RS09455

87. Lysophospholipase L1 (2-acylglycerophosphoglycerol, n-C16:0), EC 3.1.1.5
   1-Acyl-sn-glycero-3-phosphoglycerol (n-C16:0) + Water → Glycerophosphoglycerol + proton + Hexadecanoate (n-C16:0)  (cytosol)
   Genes: BBM1128_RS09455

88. Lysophospholipase L1 (2-acylglycerophosphoglycerol, n-C16:1), EC 3.1.1.5
   1-Acyl-sn-glycero-3-phosphoglycerol (n-C16:1) + Water → Glycerophosphoglycerol + proton + Hexadecenoate (n-C16:1)  (cytosol)
   Genes: BBM1128_RS09455

89. Lysophospholipase L1 (2-acylglycerophosphoglycerol, n-C18:0), EC 3.1.1.5
   1-Acyl-sn-glycero-3-phosphoglycerol (n-C18:0) + Water → Glycerophosphoglycerol + proton + octadecanoate (n-C18:0)  (cytosol)
   Genes: BBM1128_RS09455

90. Lysophospholipase L1 (2-acylglycerophosphoglycerol, n-C18:1), EC 3.1.1.5
   1-Acyl-sn-glycero-3-phosphoglycerol (n-C18:1) + Water → Glycerophosphoglycerol + proton + octadecenoate (n-C18:1)  (cytosol)
   Genes: BBM1128_RS09455

91. Lysophospholipase L2 (2-acylglycerophosphotidate, n-C12:0), EC 3.1.1.5
   2-dodecanoyl-sn-glycerol 3-phosphate + Water → laurate + Glycerol 3-phosphate + 2 proton  (cytosol)
   Genes: BBM1128_RS09455

92. Lysophospholipase L2 (2-acylglycerophosphotidate, n-C14:0), EC 3.1.1.5
   2-tetradecanoyl-sn-glycerol 3-phosphate + Water → Glycerol 3-phosphate + 2 proton + tetradecanoate (n-C14:0)  (cytosol)
   Genes: BBM1128_RS09455

93. Lysophospholipase L2 (2-acylglycerophosphotidate, n-C14:1), EC 3.1.1.5
   2-tetradec-7-enoyl-sn-glycerol 3-phosphate + Water → Glycerol 3-phosphate + 2 proton + tetradecenoate (n-C14:1)  (cytosol)
   Genes: BBM1128_RS09455

94. Lysophospholipase L2 (2-acylglycerophosphotidate, n-C16:0), EC 3.1.1.5
   2-hexadecanoyl-sn-glycerol 3-phosphate + Water → Glycerol 3-phosphate + 2 proton + Hexadecanoate (n-C16:0)  (cytosol)
   Genes: BBM1128_RS09455

95. Lysophospholipase L2 (2-acylglycerophosphotidate, n-C16:1), EC 3.1.1.5
   2-hexadec-9-enoyl-sn-glycerol 3-phosphate + Water → Glycerol 3-phosphate + 2 proton + Hexadecenoate (n-C16:1)  (cytosol)
   Genes: BBM1128_RS09455

96. Lysophospholipase L2 (2-acylglycerophosphotidate, n-C18:0), EC 3.1.1.5
   2-octadecanoyl-sn-glycerol 3-phosphate + Water → Glycerol 3-phosphate + 2 proton + octadecanoate (n-C18:0)  (cytosol)
   Genes: BBM1128_RS09455

97. Lysophospholipase L2 (2-acylglycerophosphotidate, n-C18:1), EC 3.1.1.5
   2-octadec-11-enoyl-sn-glycerol 3-phosphate + Water → Glycerol 3-phosphate + 2 proton + octadecenoate (n-C18:1)  (cytosol)
   Genes: BBM1128_RS09455

98. Lysophospholipase L2 (2-acylglycerophosphoethanolamine, n-C12:0), EC 3.1.1.5
   2-Acyl-sn-glycero-3-phosphoethanolamine (n-C12:0) + Water → laurate + sn-Glycero-3-phosphoethanolamine + proton  (cytosol)
   Genes: BBM1128_RS09455

99. Lysophospholipase L2 (2-acylglycerophosphoethanolamine, n-C14:0), EC 3.1.1.5
   2-Acyl-sn-glycero-3-phosphoethanolamine (n-C14:0) + Water → sn-Glycero-3-phosphoethanolamine + proton + tetradecanoate (n-C14:0)  (cytosol)
   Genes: BBM1128_RS09455

100. Lysophospholipase L2 (2-acylglycerophosphoethanolamine, n-C14:1), EC 3.1.1.5
   2-Acyl-sn-glycero-3-phosphoethanolamine (n-C14:1) + Water → sn-Glycero-3-phosphoethanolamine + proton + tetradecenoate (n-C14:1)  (cytosol)
   Genes: BBM1128_RS09455

101. Lysophospholipase L2 (2-acylglycerophosphoethanolamine, n-C16:0), EC 3.1.1.5
   2-Acyl-sn-glycero-3-phosphoethanolamine (n-C16:0) + Water → sn-Glycero-3-phosphoethanolamine + proton + Hexadecanoate (n-C16:0)  (cytosol)
   Genes: BBM1128_RS09455

102. Lysophospholipase L2 (2-acylglycerophosphoethanolamine, n-C16:1), EC 3.1.1.5
   2-Acyl-sn-glycero-3-phosphoethanolamine (n-C16:1) + Water → sn-Glycero-3-phosphoethanolamine + proton + Hexadecenoate (n-C16:1)  (cytosol)
   Genes: BBM1128_RS09455

103. Lysophospholipase L2 (2-acylglycerophosphoethanolamine, n-C18:0), EC 3.1.1.5
   2-Acyl-sn-glycero-3-phosphoethanolamine (n-C18:0) + Water → sn-Glycero-3-phosphoethanolamine + proton + octadecanoate (n-C18:0)  (cytosol)
   Genes: BBM1128_RS09455

104. Lysophospholipase L2 (2-acylglycerophosphoethanolamine, n-C18:1), EC 3.1.1.5
   2-Acyl-sn-glycero-3-phosphoethanolamine (n-C18:1) + Water → sn-Glycero-3-phosphoethanolamine + proton + octadecenoate (n-C18:1)  (cytosol)
   Genes: BBM1128_RS09455

105. Lysophospholipase L2 (2-acylglycerophosphoglycerol, n-C12:0), EC 3.1.1.5
   2-Acyl-sn-glycero-3-phosphoglycerol (n-C12:0) + Water → laurate + Glycerophosphoglycerol + proton  (cytosol)
   Genes: BBM1128_RS09455

106. Lysophospholipase L2 (2-acylglycerophosphoglycerol, n-C14:0), EC 3.1.1.5
   2-Acyl-sn-glycero-3-phosphoglycerol (n-C14:0) + Water → Glycerophosphoglycerol + proton + tetradecanoate (n-C14:0)  (cytosol)
   Genes: BBM1128_RS09455

107. Lysophospholipase L2 (2-acylglycerophosphoglycerol, n-C14:1), EC 3.1.1.5
   2-Acyl-sn-glycero-3-phosphoglycerol (n-C14:1) + Water → Glycerophosphoglycerol + proton + tetradecenoate (n-C14:1)  (cytosol)
   Genes: BBM1128_RS09455

108. Lysophospholipase L2 (2-acylglycerophosphoglycerol, n-C16:0), EC 3.1.1.5
   2-Acyl-sn-glycero-3-phosphoglycerol (n-C16:0) + Water → Glycerophosphoglycerol + proton + Hexadecanoate (n-C16:0)  (cytosol)
   Genes: BBM1128_RS09455

109. Lysophospholipase L2 (2-acylglycerophosphoglycerol, n-C16:1), EC 3.1.1.5
   2-Acyl-sn-glycero-3-phosphoglycerol (n-C16:1) + Water → Glycerophosphoglycerol + proton + Hexadecenoate (n-C16:1)  (cytosol)
   Genes: BBM1128_RS09455

110. Lysophospholipase L2 (2-acylglycerophosphoglycerol, n-C18:0), EC 3.1.1.5
   2-Acyl-sn-glycero-3-phosphoglycerol (n-C18:0) + Water → Glycerophosphoglycerol + proton + octadecanoate (n-C18:0)  (cytosol)
   Genes: BBM1128_RS09455

111. Lysophospholipase L2 (2-acylglycerophosphoglycerol, n-C18:1), EC 3.1.1.5
   2-Acyl-sn-glycero-3-phosphoglycerol (n-C18:1) + Water → Glycerophosphoglycerol + proton + octadecenoate (n-C18:1)  (cytosol)
   Genes: BBM1128_RS09455

Genes: BBM1128_RS02365, BBM1128_RS03115, BBM1128_RS07455, BBM1128_RS02360, BBM1128_RS05160, BBM1128_RS09455, BBM1128_RS03165, BBM1128_RS07175

Subsystem: Glycerophospholipid metabolism